One subsystem of Mergem of CHO translated to metanetx (mergem v1.1.0) (natJimenez/eukaryo_methods), a genome-scale metabolic model of an organism or community that the file does not name: 4 reactions and 41 genes.

1. phospholipase A2
   a 1-acyl-2-icosapentaenoatenoyl-phosphatidylcholine + H2O → a 2-lysophosphatidylcholine + (5Z,8Z,11Z,14Z,17Z)-icosapentaenoate + H+  (cytosol)
   Genes: gp_EGW__ZERO____FIVE____THREE____ONE____ONE______FOUR____SIX______ONE__ or gp_EGW__ZERO____FIVE____THREE____ONE____SIX______FOUR____SIX______ONE__ or gp_EGW__ZERO____FIVE____THREE____ONE____THREE______FOUR____SIX______ONE__ or gp_EGW__ONE____FOUR____TWO____ONE____FIVE______FOUR____SIX______ONE__ or gp_EGV__NINE____THREE____SIX____SEVEN____NINE______FOUR____SIX______ONE__ or gp_EGW__ONE____FOUR____THREE____NINE____EIGHT______FOUR____SIX______ONE__ or gp_EGW__ZERO____FIVE____THREE____ONE____ZERO______FOUR____SIX______ONE__ or gp_EGW__ONE____FOUR____TWO____THREE____SEVEN______FOUR____SIX______ONE__ or gp_EGW__ONE____ZERO____THREE____ZERO____FIVE______FOUR____SIX______ONE__ or gp_EGV__NINE____SIX____THREE____FOUR____SEVEN______FOUR____SIX______ONE__ or gp_EGV__NINE____SIX____EIGHT____FIVE____TWO______FOUR____SIX______ONE__ or gp_EGW__ZERO____SEVEN____ONE____ONE____SIX______FOUR____SIX______ONE__ or gp_EGV__NINE____NINE____FIVE____FIVE____THREE______FOUR____SIX______ONE__ or gp_EGV__NINE____SIX____EIGHT____FIVE____SIX______FOUR____SIX______ONE__ or gp_EGW__ONE____ZERO____ZERO____NINE____SIX______FOUR____SIX______ONE__ or gp_EGV__NINE____SEVEN____TWO____FOUR____SIX______FOUR____SIX______ONE__ or gp_EGW__ZERO____FIVE____SIX____NINE____THREE______FOUR____SIX______ONE__ or gp_EGV__NINE____SEVEN____TWO____FOUR____SEVEN______FOUR____SIX______ONE__ or gp_EGV__NINE____SEVEN____TWO____FOUR____EIGHT______FOUR____SIX______ONE__ or gp_EGV__NINE____EIGHT____THREE____THREE____TWO______FOUR____SIX______ONE__ or gp_EGW__ZERO____FIVE____THREE____ONE____TWO______FOUR____SIX______ONE__ or gp_EGV__NINE____SIX____EIGHT____FIVE____THREE______FOUR____SIX______ONE__ or gp_EGW__ONE____FIVE____TWO____SIX____SEVEN______FOUR____SIX______ONE__ or gp_EGW__ONE____FOUR____SEVEN____SEVEN____TWO______FOUR____SIX______ONE__ or gp_EGV__NINE____SIX____EIGHT____FIVE____SEVEN______FOUR____SIX______ONE__ or gp_EGV__NINE____SIX____EIGHT____FIVE____EIGHT______FOUR____SIX______ONE__ or gp_EGW__ZERO____FIVE____THREE____ONE____FIVE______FOUR____SIX______ONE__ or gp_EGW__ONE____ZERO____FOUR____FIVE____TWO______FOUR____SIX______ONE__ or gp_EGW__ZERO____ONE____ONE____EIGHT____TWO______FOUR____SIX______ONE__ or gp_EGW__ONE____ZERO____ONE____ZERO____TWO______FOUR____SIX______ONE__ or gp_EGV__NINE____SEVEN____TWO____FIVE____THREE______FOUR____SIX______ONE__ or gp_EGV__NINE____SIX____EIGHT____FIVE____FIVE______FOUR____SIX______ONE__ or gp_EGW__ZERO____FIVE____NINE____EIGHT____SEVEN______FOUR____SIX______ONE__ or gp_EGV__NINE____SEVEN____TWO____FIVE____ZERO______FOUR____SIX______ONE__ or gp_EGW__ZERO____ONE____TWO____TWO____ZERO______FOUR____SIX______ONE__ or gp_EGW__ZERO____FIVE____THREE____ONE____FOUR______FOUR____SIX______ONE__

2. RXN-23515
   (5Z,8Z,11Z,14Z,17Z)-icosapentaenoate + dioxygen + a reduced two electron carrier → (+/-)9-HEPE + H2O + an oxidized electron carrier  (cytosol)

3. 5-lipoxygenase
   dioxygen + (5Z,8Z,11Z,14Z,17Z)-icosapentaenoate → 5(S)-HpEPE  (cytosol)
   Genes: gp_EGV__NINE____THREE____EIGHT____ZERO____ONE______FOUR____SIX______ONE__

4. phospholipid-hydroperoxide glutathione peroxidase GPX4
   5(S)-HpEPE + 2 glutathione → 5(S)-HEPE + H2O + glutathione disulfide  (cytosol)
   Genes: gp_EGW__ONE____ONE____ONE____SIX____NINE______FOUR____SIX______ONE__ or gp_EGW__ZERO____SEVEN____SIX____ZERO____THREE______FOUR____SIX______ONE__ or gp_EGW__ZERO____SEVEN____SIX____ZERO____FOUR______FOUR____SIX______ONE__ or gp_EGV__NINE____NINE____FOUR____EIGHT____FOUR______FOUR____SIX______ONE__

Subsystem: PWY-8413